AGORA2 Pseudomonas aeruginosa LESB58: Glyoxylate and dicarboxylate metabolism
Organism: Pseudomonas aeruginosa LESB58
18 reactions and 52 genes.
Reactions are grouped by the subsystem they have in other AGORA2 strains.

1. N,N-Dimethylformamide amidohydrolase (DMFAH)
   DMF|N,N-Dimethylmethanamide|N,N-Dimethylformamide + H2O <-> Dimethylamine + Formate  (cytoplasm)
   Genes: PLES_RS02260

2. Formate Dehydrogenase (FDH), EC 1.2.1.2
   Formate + NAD+ -> CO2 + NADH  (cytoplasm)
   Genes: PLES_RS26755 or PLES_RS26770 or PLES_RS26765 or PLES_RS26760 or PLES_RS28660 or PLES_RS28655

3. formamidase (FORAMD), EC 3.5.1.49
   Formamide + H2O -> Formate + Ammonium  (cytoplasm)

4. Glycoaldehyde:CO2 ligase (GCALDL), EC 4.1.1.40
   CO2 + glycolaldehyde -> H+ + 3-hydroxypyruvate  (cytoplasm)
   Genes: WP_003084072.1 or PLES_RS25020 or PLES_RS01170

5. hydroxypyruvate isomerase (HPYRI), EC 5.3.1.22
   3-hydroxypyruvate <-> 2-Hydroxy-3-oxopropanoate  (cytoplasm)
   Genes: PLES_RS20185 or PLES_RS02800 or WP_003087181.1 or WP_003142759.1

6. tartronate semialdehyde reductase irreversible (TRSAR)
   2-Hydroxy-3-oxopropanoate + H+ + NADH -> D-glycerate + NAD+  (cytoplasm)
   Genes: WP_003087180.1 or PLES_RS20190 or PLES_RS19400 or PLES_RS09085 or PLES_RS19400 or PLES_RS09085 or WP_003087180.1 or PLES_RS20190

7. Glycerate Kinase (GLYCK2), EC 2.7.1.165, 2.7.1.31
   ATP + D-glycerate -> D-Glycerate 2-phosphate + ADP + H+  (cytoplasm)
   Genes: PLES_RS30380

8. tartronate semialdehyde reductase, NADP (TRSARry), EC 1.1.1.60
   2-Hydroxy-3-oxopropanoate + H+ + NADPH <-> D-glycerate + NADP+  (cytoplasm)
   Genes: WP_003087180.1 or PLES_RS20190 or PLES_RS19400 or PLES_RS09085 or WP_003087180.1 or PLES_RS20190 or PLES_RS19400 or PLES_RS09085

9. Glyoxylate synthase, reversible (GLXS), EC 2.3.3.9
   CoA + H+ + L-malate <-> Acetyl-CoA + glyoxylate + H2O  (cytoplasm)
   Genes: 557722.4.500_45.peg

10. glyoxalate carboligase (GLXCL), EC 4.1.1.47
   2 glyoxylate + H+ -> 2-Hydroxy-3-oxopropanoate + CO2  (cytoplasm)
   Genes: WP_003087182.1 or PLES_RS20180

11. Glyoxylate Oxidase (GLXO1)
   glyoxylate + H2O + NAD+ -> 2 H+ + NADH + oxalate(2-)  (cytoplasm)
   Genes: PLES_RS01105 or WP_012613467.1 or WP_003118247.1 or PLES_RS01860 or WP_003086325.1 or WP_003098285.1 or WP_003160318.1 or WP_003101230.1 or WP_003101377.1 or WP_003159318.1 or WP_003117754.1 or PLES_RS29325 or PLES_RS03820 or WP_003161842.1 or PLES_RS17275 or WP_003107137.1 or WP_003115507.1 or PLES_RS04990 or WP_012614561.1

12. Glycolate dehydrogenase (NAD) (GLYCLTDx), EC 1.1.1.26
   glyoxylate + H+ + NADH -> glycolate + NAD+  (cytoplasm)
   Genes: ((PLES_RS05620 or WP_012614336.1) and PLES_RS05620) or PLES_RS05620 or PLES_RS25770 or WP_003094919.1

13. Glycolate oxidase (GLYCTO1), EC 1.1.3.15
   glycolate + O2 -> glyoxylate + Hydrogen peroxide  (cytoplasm)
   Genes: unknown gene and PLES_RS29540

14. Glycolate Dehydrogenase (NADP) (GLYCLTDy), EC 1.1.1.79
   glyoxylate + H+ + NADPH -> glycolate + NADP+  (cytoplasm)
   Genes: (PLES_RS05620 or WP_012614336.1) and PLES_RS05620

15. Glycolate oxidase (GLYCTO2), EC 1.1.3.15
   glycolate + Ubiquinone-8 -> glyoxylate + Ubiquinol-8  (cytoplasm)
   Genes: PLES_RS29530 and PLES_RS29540 and PLES_RS29535

16. Glycolate oxidase (GLYCTO3), EC 1.1.3.15
   glycolate + Menaquinone 8 -> glyoxylate + Menaquinol 8  (cytoplasm)
   Genes: PLES_RS29535 and PLES_RS29540 and PLES_RS29530

17. Glycolate oxidase (GLYCTO4), EC 1.1.3.15
   2-Demethylmenaquinone 8 + glycolate -> 2-Demethylmenaquinol 8 + glyoxylate  (cytoplasm)
   Genes: PLES_RS29535 and PLES_RS29540 and PLES_RS29530

18. Phosphoglycolate Phosphatase (PGLYCP), EC 3.1.3.18
   2-phosphonatoglycolate(3-) + H2O -> glycolate + phosphate  (cytoplasm)
   Genes: PLES_RS03095 or WP_003111503.1 or PLES_RS00355 or WP_003099532.1